Glycolysis/gluconeogenesis in Streptococcus pneumoniae OXC141
Subsystem of AGORA2 Streptococcus pneumoniae OXC141, a genome-scale metabolic model of Streptococcus pneumoniae OXC141, version 2.01. It holds 30 reactions and 31 genes.

1. 6-phospho-beta-glucosidase, EC 3.2.1.86
   H2O + Salicin 6-phosphate → 2-(Hydroxymethyl)phenol + D-Glucose 6-phosphate  (cytosol)
   Genes: SPNOXC_RS03555 or SPNOXC_RS02855 or SPNOXC_RS01730

2. alpha-D-Glucose 6-phosphate ketol-isomerase, EC 5.3.1.9
   D-Glucose 6-phosphate ⇌ beta-D-glucose 6-phosphate  (cytosol)
   Genes: SPNOXC_RS10135

3. beta-D-Glucose 6-phosphate ketol-isomerase, EC 5.3.1.9
   beta-D-glucose 6-phosphate ⇌ D-Fructose 6-phosphate  (cytosol)
   Genes: SPNOXC_RS10135

4. Phosphofructokinase, EC 2.7.1.11
   ATP + D-Fructose 6-phosphate → ADP + D-Fructose 1,6-bisphosphate + H+  (cytosol)
   Genes: 869215.3.934_22.peg

5. Fructose-Bisphosphate Aldolase, EC 4.1.2.13
   D-Fructose 1,6-bisphosphate ⇌ Dihydroxyacetone phosphate + Glyceraldehyde 3-phosphate  (cytosol)
   Genes: 869215.3.639_5.peg

6. Triose-Phosphate Isomerase, EC 5.3.1.1
   Dihydroxyacetone phosphate ⇌ Glyceraldehyde 3-phosphate  (cytosol)
   Genes: 869215.3.1607_45.peg

7. glyceraldehyde-3-phosphate dehydrogenase (NADP+) irreversible
   Glyceraldehyde 3-phosphate + H2O + NADP+ → 3-Phospho-D-glycerate + 2 H+ + NADPH  (cytosol)
   Genes: SPNOXC_RS05515

8. Phosphoglycerate Kinase, EC 2.7.2.3
   3-Phospho-D-glycerate + ATP ⇌ 3-Phospho-D-glyceroyl phosphate + ADP  (cytosol)
   Genes: 869215.3.538_30.peg

9. Glyceraldehyde-3-Phosphate Dehydrogenase, EC 1.2.1.12, 1.2.1.59
   Glyceraldehyde 3-phosphate + NAD+ + phosphate ⇌ 3-Phospho-D-glyceroyl phosphate + H+ + NADH  (cytosol)

10. D-Glyceraldehyde-3-phosphate:NADP+ oxidoreductase(phosphorylating), EC 1.2.1.13, 1.2.1.59
   Glyceraldehyde 3-phosphate + NADP+ + phosphate ⇌ 3-Phospho-D-glyceroyl phosphate + H+ + NADPH  (cytosol)
   Genes: 869215.3.1187_12.peg

11. Phosphoglycerate Mutase, EC 5.4.2.1, 5.4.2.11, 5.4.2.12
   D-Glycerate 2-phosphate ⇌ 3-Phospho-D-glycerate  (cytosol)
   Genes: 869215.3.1693_33.peg

12. Glucose-6-Phosphate Isomerase, EC 5.3.1.9
   D-Glucose 6-phosphate ⇌ D-Fructose 6-phosphate  (cytosol)
   Genes: 869215.3.2121_27.peg

13. Phosphoglucomutase, EC 5.4.2.2, 5.4.2.5, 5.4.2.8
   D-Glucose 1-phosphate ⇌ D-Glucose 6-phosphate  (cytosol)
   Genes: SPNOXC_RS01965 or SPNOXC_RS07070

14. Salicin 6 phosphate glucohydrolase, EC 3.2.1.86
   H2O + Salicin 6-phosphate → 2-(Hydroxymethyl)phenol + beta-D-glucose 6-phosphate  (cytosol)
   Genes: SPNOXC_RS01730 or SPNOXC_RS03555 or SPNOXC_RS02855

15. Arbutin 6-phosphate glucohydrolase, EC 3.2.1.86
   Arbutin 6-phosphate + H2O → D-Glucose 6-phosphate + Hydroquinone  (cytosol)
   Genes: SPNOXC_RS01730 or SPNOXC_RS03555 or SPNOXC_RS02855

16. Arbutin 6-phosphate glucohydrolase, EC 3.2.1.86
   Arbutin 6-phosphate + H2O → beta-D-glucose 6-phosphate + Hydroquinone  (cytosol)
   Genes: SPNOXC_RS02855 or SPNOXC_RS03555 or SPNOXC_RS01730

17. Acetyl Coenzyme A Synthetase, EC 6.2.1.1
   Acetate + ATP + CoA → Acetyl-CoA + AMP + Diphosphate  (cytosol)

18. pyruvate dehydrogenase (dihydrolipoamide) reversible, EC 2.3.1.12
   S-Acetyldihydrolipoamide + CoA ⇌ Acetyl-CoA + dihydrolipoamide  (cytosol)
   Genes: SPNOXC_RS05640

19. pyruvate dehydrogenase (dihydrolipoamide dehydrogenase), EC 1.8.1.4
   dihydrolipoamide + NAD+ → H+ + lipoamide + NADH  (cytosol)
   Genes: SPNOXC_RS05635 or SPNOXC_RS07525

20. alcohol dehydrogenase (ethanol), EC 1.1.1.1, 1.1.1.71
   Ethanol + NAD+ ⇌ Acetaldehyde + H+ + NADH  (cytosol)
   Genes: SPNOXC_RS01670 or SPNOXC_RS09830 or SPNOXC_RS08830

21. 6-phospho-beta-glucosidase, EC 3.2.1.86
   6-Phospho-beta-D-glucosyl-(1,4)-D-glucose + H2O → D-Glucose 6-phosphate + D-glucose  (cytosol)
   Genes: SPNOXC_RS01730 or SPNOXC_RS02855 or SPNOXC_RS03555

22. aldose 1-epimerase (glucose), reversible, EC 5.1.3.3
   beta D-glucose ⇌ D-glucose  (cytosol)
   Genes: SPNOXC_RS00595

23. Hexokinase (D-Glucose:ATP), EC 2.7.1.1, 2.7.1.2
   ATP + D-glucose → ADP + D-Glucose 6-phosphate + H+  (cytosol)
   Genes: SPNOXC_RS03280

24. Enolase, EC 4.2.1.11
   D-Glycerate 2-phosphate ⇌ H2O + Phosphoenolpyruvate  (cytosol)
   Genes: 869215.3.1100_3.peg or 869215.3.1196_3.peg

25. Pyruvate Kinase, EC 2.7.1.40
   ADP + H+ + Phosphoenolpyruvate → ATP + Pyruvate  (cytosol)
   Genes: 869215.3.935_36.peg

26. L-Lactate Dehydrogenase, EC 1.1.1.27
   L-lactate + NAD+ ⇌ H+ + NADH + Pyruvate  (cytosol)
   Genes: SPNOXC_RS05890

27. fructose-1-phosphate kinase, EC 2.7.1.56
   ATP + D-Fructose 1-phosphate → ADP + D-Fructose 1,6-bisphosphate + H+  (cytosol)
   Genes: SPNOXC_RS04240 and SPNOXC_RS05760

28. glucose-1-phosphate adenylyltransferase, EC 2.7.7.27
   ATP + D-Glucose 1-phosphate + H+ → ADP alpha-D-glucoside(2-) + Diphosphate  (cytosol)
   Genes: SPNOXC_RS05525 and SPNOXC_RS05530

29. ATPD-glucose 6-phosphotransferase, EC 2.7.1.1
   ATP + beta D-glucose → ADP + beta-D-glucose 6-phosphate + H+  (cytosol)
   Genes: SPNOXC_RS03280

30. Phosphofructokinase, EC 2.7.1.11
   ATP + D-Tagatose 6-phosphate → ADP + H+ + D-Tagatose 1,6-biphosphate  (cytosol)
   Genes: (SPNOXC_RS04240 and SPNOXC_RS05760) or SPNOXC_RS04345

Genes: SPNOXC_RS03555, SPNOXC_RS02855, SPNOXC_RS01730, SPNOXC_RS01670, SPNOXC_RS09830, SPNOXC_RS08830, SPNOXC_RS05515, 869215.3.1100_3.peg, 869215.3.1196_3.peg, 869215.3.639_5.peg, SPNOXC_RS04240, SPNOXC_RS05760, SPNOXC_RS10135, SPNOXC_RS00595, 869215.3.1187_12.peg, SPNOXC_RS05525, SPNOXC_RS05530, SPNOXC_RS03280, SPNOXC_RS05890, SPNOXC_RS05640, SPNOXC_RS05635, SPNOXC_RS07525, 869215.3.934_22.peg, SPNOXC_RS04345, 869215.3.2121_27.peg, 869215.3.538_30.peg, 869215.3.1693_33.peg, SPNOXC_RS01965, SPNOXC_RS07070, 869215.3.935_36.peg, 869215.3.1607_45.peg